Organism: Homo sapiens
Category: Metabolite Pathway / Metabolic

Description
A triglyceride (TG, triacylglycerol, TAG, or triacylglyceride) is an ester derived from glycerol and three fatty acids. Triglycerides are the main constituents of body fat in humans and other animals, as well as vegetable fat. They are also present in the blood to enable the bidirectional transference of adipose fat and blood glucose from the liver, and are a major component of human skin oils. (Wikipedia) De novo biosynthesis of triglycerides is also known as the phosphatidic acid pathway, and it is mainly associated with the liver and adipose tissue. All membrane-localized enzymes are coloured dark green in the image. First, dihydroxyacetone phosphate (or glycerone phosphate) from glycolysis is used by the cytosolic enzyme glycerol-3-phosphate dehydrogenase [NAD(+)] to synthesize sn-glycerol 3-phosphate. Second, the mitochondrial outer membrane enzyme glycerol-3-phosphate acyltransferase esterifies an acyl-group to the sn-1 position of sn-glycerol 3-phosphate to form 1-acyl-sn-glycerol 3-phosphate (lysophosphatidic acid or LPA). The next three steps are localized to the endoplasmic reticulum membrane. The enzyme 1-acyl-sn-glycerol-3-phosphate acyltransferase converts LPA into phosphatidic acid (1,2-diacyl-sn-glycerol 3-phosphate) by esterifying an acyl-group to the sn-2 position of the glycerol backbone. Next, magnesium-dependent phosphatidate phosphatase catalyzes the conversion of phosphatidic acid into diacylglycerol. Last, the enzyme diacylglycerol O-acyltransferase synthesizes triacylglycerol from diacylglycerol and a fatty acyl-CoA.

Reactions
1. NADH + Dihydroxyacetone phosphate + Hydrogen Ion => NAD + Glycerol 3-phosphate; catalysed by Glycerol-3-phosphate dehydrogenase [NAD(+)], cytoplasmic (GPD1)
2. Gondoyl-CoA + Glycerol 3-phosphate => Coenzyme A + LPA(20:1(11Z)/0:0); catalysed by Glycerol-3-phosphate acyltransferase 1, mitochondrial (GPAM)
3. Eicosanoyl-CoA + LPA(20:1(11Z)/0:0) => Coenzyme A + PA(20:1(11Z)/20:0); catalysed by 1-acyl-sn-glycerol-3-phosphate acyltransferase alpha (AGPAT1)
4. Water + PA(20:1(11Z)/20:0) => Phosphate + DG(20:1(11Z)/20:0/0:0); catalysed by Phosphatidate phosphatase LPIN1 (LPIN1)
5. Dihomo-gamma-Linolenoyl-CoA + DG(20:1(11Z)/20:0/0:0) => TG(20:1(11Z)/20:0/20:3(8Z,11Z,14Z)) + Coenzyme A; catalysed by Diacylglycerol O-acyltransferase 1 (DGAT1)

Linked pathways
Glycolysis via Dihydroxyacetone phosphate

Proteins
Glycerol-3-phosphate acyltransferase 1, mitochondrial (GPAM, Q9HCL2); Glycerol-3-phosphate dehydrogenase [NAD(+)], cytoplasmic (GPD1, P21695); 1-acyl-sn-glycerol-3-phosphate acyltransferase alpha (AGPAT1, Q99943); Diacylglycerol O-acyltransferase 1 (DGAT1, O75907); Phosphatidate phosphatase LPIN1 (LPIN1, Q14693)

Metabolites
Coenzyme A; DG(20:1(11Z)/20:0/0:0); Dihomo-gamma-Linolenoyl-CoA; Dihydroxyacetone phosphate; Eicosanoyl-CoA; Glycerol 3-phosphate; Gondoyl-CoA; Hydrogen Ion; LPA(20:1(11Z)/0:0); NAD; NADH; PA(20:1(11Z)/20:0); Phosphate; TG(20:1(11Z)/20:0/20:3(8Z,11Z,14Z)); Water

References
PMID 18238778, PMID 21873652, PMID 16214399, PMID 8944226, PMID 24549054, PMID 7772607, PMID 14702039, PMID 17974005

Pathway: De Novo Triacylglycerol Biosynthesis TG(20:1(11Z)/20:0/20:3(8Z,11Z,14Z)) (SMP0034443, PW035345)